One subsystem of output (mishakula-group/BioEMMA_article), a genome-scale metabolic model of an organism or community that the file does not name: 7 reactions and 7 genes.

1. Ethanol:NADP+ oxidoreductase, EC 1.1.1.2
   NADP + Ethanol <-> H+ + NADPH + Acetaldehyde  (cytosol)
   Genes: GJPNBCKF_03345

2. Glycerol:NADP+ oxidoreductase, EC 1.1.1.21, 1.1.1.139
   NADP + Glycerol <-> H+ + NADPH + D-Glyceraldehyde  (cytosol)
   Genes: GJPNBCKF_00207 or GJPNBCKF_03345 or GJPNBCKF_03512

3. 2-dehydro-3-deoxy-L-pentonate glycolaldehyde-lyase (pyruvate-forming), EC 4.1.2.28
   2-Dehydro-3-deoxy-L-pentonate <-> Pyruvate + Glycolaldehyde  (cytosol)
   Genes: GJPNBCKF_02204 or GJPNBCKF_04293

4. 2-dehydro-3-deoxy-D-pentonate glycolaldehyde-lyase (pyruvate-forming), EC 4.1.2.28
   2-Dehydro-3-deoxy-D-xylonate <-> Pyruvate + Glycolaldehyde  (cytosol)
   Genes: GJPNBCKF_02204 or GJPNBCKF_04293

5. D-Xylonate hydro-lyase, EC 4.2.1.82
   D-Xylonate -> H2O + 2-Dehydro-3-deoxy-D-xylonate  (cytosol)
   Genes: GJPNBCKF_02203 or GJPNBCKF_04294

6. indole-3-ethanol:NADP+ oxidoreductase, EC 1.1.1.2
   NADP + Tryptophol <-> H+ + NADPH + Indoleacetaldehyde  (cytosol)
   Genes: GJPNBCKF_03345

7. 6-Hydroxyhexanoate:NADP+ oxidoreductase, EC 1.1.1.2
   NADP + 6-Hydroxyhexanoate <-> H+ + NADPH + 6-Oxohexanoate  (cytosol)
   Genes: GJPNBCKF_03345

Genes: GJPNBCKF_03345, GJPNBCKF_00207, GJPNBCKF_03512, GJPNBCKF_02204, GJPNBCKF_04293, GJPNBCKF_02203, GJPNBCKF_04294

Subsystem: ethylene glycol biosynthesis (engineered)